Cardiolipin Biosynthesis CL(i-12:0/i-12:0/15:0/24:0) (SMP0553825)

Organism: Bos taurus
Category: Metabolite Pathway / Metabolic
Propagated by homology from SMP0375872

Description:
Cardiolipin (CL) is an important component of the inner mitochondrial membrane where it constitutes about 20% of the total lipid composition. It is essential for the optimal function of numerous enzymes that are involved in mitochondrial energy metabolism (Wikipedia). Cardiolipin biosynthesis occurs mainly in the mitochondria, but there also exists an alternative synthesis route for CDP-diacylglycerol that takes place in the endoplasmic reticulum. This second route may supplement this pathway. All membrane-localized enzymes are coloured dark green in the image. First, dihydroxyacetone phosphate (or glycerone phosphate) from glycolysis is used by the cytosolic enzyme glycerol-3-phosphate dehydrogenase [NAD(+)] to synthesize sn-glycerol 3-phosphate. Second, the mitochondrial outer membrane enzyme glycerol-3-phosphate acyltransferase esterifies an acyl-group to the sn-1 position of sn-glycerol 3-phosphate to form 1-acyl-sn-glycerol 3-phosphate (lysophosphatidic acid or LPA). Third, the enzyme 1-acyl-sn-glycerol-3-phosphate acyltransferase converts LPA into phosphatidic acid (PA or 1,2-diacyl-sn-glycerol 3-phosphate) by esterifying an acyl-group to the sn-2 position of the glycerol backbone. PA is then transferred to the inner mitochondrial membrane to continue cardiolipin synthesis. Fourth, magnesium-dependent phosphatidate cytidylyltransferase catalyzes the conversion of PA into CDP-diacylglycerol. Fifth, CDP-diacylglycerol--glycerol-3-phosphate 3-phosphatidyltransferase synthesizes phosphatidylglycerophosphate (PGP). Sixth, phosphatidylglycerophosphatase and protein-tyrosine phosphatase dephosphorylates PGP to form phosphatidylglycerol (PG). Last, cardiolipin synthase catalyzes the synthesis of cardiolipin by transferring a phosphatidyl group from a second CDP-diacylglycerol to PG. It requires a divalent metal cation cofactor.

Reactions among these elements:
1. Dihydroxyacetone phosphate + NADH => Glycerol 3-phosphate + NAD; catalysed by Glycerol-3-phosphate dehydrogenase [NAD(+)], cytoplasmic (GPD1)
2. Isododecanoyl-CoA + Glycerol 3-phosphate => Coenzyme A + LysoPA(i-12:0/0:0); catalysed by Glycerol-3-phosphate acyltransferase
3. LysoPA(i-12:0/0:0) + Isododecanoyl-CoA => PA(i-12:0/i-12:0) + Coenzyme A; catalysed by 1-Acyl-sn-glycerol-3-phosphate acyltransferase epsilon
4. Cytidine triphosphate + PA(i-12:0/i-12:0) => Pyrophosphate + CDP-DG(i-12:0/i-12:0); catalysed by Phosphatidate cytidylyltransferase 2
5. CDP-DG(i-12:0/i-12:0) + Glycerol 3-phosphate => PGP(i-12:0/i-12:0) + Cytidine monophosphate; catalysed by CDP-diacylglycerol--glycerol-3-phosphate 3-phosphatidyltransferase, mitochondrial

Proteins:
Glycerol-3-phosphate dehydrogenase [NAD(+)], cytoplasmic (GPD1, Q5EA88); Glycerol-3-phosphate dehydrogenase [NAD(+)], cytoplasmic (GPD1, Q2HJE6); Phosphatidate cytidylyltransferase 2 (CDS2, A0JNC1); CDP-diacylglycerol--glycerol-3-phosphate 3-phosphatidyltransferase, mitochondrial (PGS1, Q2KJ28); Glycerol-3-phosphate acyltransferase; 1-Acyl-sn-glycerol-3-phosphate acyltransferase epsilon; Phosphatidylglycerophosphatase and protein-tyrosine phosphatase 1; Cardiolipin synthase

Genes in the diagram:
GPAM, AGPAT4, PTPMT1, CRLS1

Metabolites:
CDP-DG(15:0/24:0); CDP-DG(i-12:0/i-12:0); Coenzyme A; Cytidine monophosphate; Cytidine triphosphate; Dihydroxyacetone phosphate; Glycerol 3-phosphate; Hydrogen Ion; Isododecanoyl-CoA; LysoPA(i-12:0/0:0); NAD; NADH; PA(i-12:0/i-12:0); PG(16:0/16:0); PGP(i-12:0/i-12:0); Phosphate; Pyrophosphate; Water

References:
PMID 16305752, PMID 16276094, PMID 19393038